AGORA2 Enterococcus faecium 109 A1: Glycerophospholipid metabolism
Organism: Enterococcus faecium 109 A1
112 reactions and 20 genes.

- 14-methyl-hexa-decanoyl-ACP + CoA <=> acyl carrier protein + fa12coa,Anteiso-C17:0 CoA Anteisoheptadecanoyl-CoA in the cytosol. 14-methyl-hexa-decanoyl-ACP[acyl-carrier-protein] transferase (EC 2.3.1.180), encoded by SCW_RS13735 or SCW_RS04620.
- 2-methylbutanoyl-CoA(4-) + acyl carrier protein <=> 2-methylbutanoyl-ACP,2-methylbutyryl-ACP + CoA in the cytosol. 2-methylbutanoyl-CoA[acyl-carrier-protein] transferase (EC 2.3.1.180), encoded by SCW_RS13735 or SCW_RS04620.
- 12-methyl-tetra-decanoyl-ACP + CoA <=> acyl carrier protein + fa4coa,Anteiso-C15:0 CoA Anteisopentadecanoyl-CoA in the cytosol. 12-methyl-tetra-decanoyl-ACP[acyl-carrier-protein] transferase (EC 2.3.1.180), encoded by SCW_RS04620 or SCW_RS13735.
- acyl carrier protein + isobutyryl-CoA(4-) <=> 2-methylpropionyl-ACP,isobutyryl-ACP + CoA in the cytosol. 2-methylpropionyl-CoA[acyl-carrier-protein] transferase (EC 2.3.1.180), encoded by SCW_RS13735 or SCW_RS04620.
- 14-methyl-pentadecanoyl-ACP + CoA <=> acyl carrier protein + fa6coa,Iso-C16:0 CoA Isohexadecanoyl-CoA in the cytosol. 14-methyl-pentadecanoyl-ACP[acyl-carrier-protein] transferase (EC 2.3.1.180), encoded by SCW_RS13735 or SCW_RS04620.
- 15-methyl-hexa-decanoyl-ACP + CoA <=> acyl carrier protein + fa11coa, Iso-C17:0 CoA Isoheptadecanoyl-CoA in the cytosol. 15-methyl-hexa-decanoyl-ACP[acyl-carrier-protein] transferase (EC 2.3.1.180), encoded by SCW_RS13735 or SCW_RS04620.
- 13-methyl-tetra-decanoyl-ACP + CoA <=> acyl carrier protein + fa3coa,Iso-C15:0 CoA Isopentadecanoyl-CoA in the cytosol. 13-methyl-tetra-decanoyl-ACP[acyl-carrier-protein] transferase (EC 2.3.1.180), encoded by SCW_RS13735 or SCW_RS04620.
- 12-methyl-tridecanoyl-ACP + CoA <=> acyl carrier protein + fa1coa,Iso-C14:0 CoA Isotetradecanoyl-CoA in the cytosol. 12-methyl-tridecanoyl-ACP[acyl-carrier-protein] transferase (EC 2.3.1.180), encoded by SCW_RS04620 or SCW_RS13735.
- acyl carrier protein + Isovaleryl-CoA <=> 3-methylbutanoyl-ACP,isovaleryl-ACP + CoA in the cytosol. 3-methylbutanoyl-CoA[acyl-carrier-protein] transferase (EC 2.3.1.180), encoded by SCW_RS04620 or SCW_RS13735.
- CoA + Palmitoyl-ACP (n-C16:0ACP) <=> acyl carrier protein + Palmitoyl-CoA (n-C16:0CoA) in the cytosol. hexadecanoyl-ACP[acyl-carrier-protein] transferase (EC 2.3.1.180), encoded by SCW_RS13735 or SCW_RS04620.
- CoA + Octadecanoyl-ACP (n-C18:0ACP) <=> acyl carrier protein + Stearoyl-CoA (n-C18:0CoA) in the cytosol. stearyl-ACP[acyl-carrier-protein] transferase (EC 2.3.1.180), encoded by SCW_RS13735 or SCW_RS04620.
- CoA + Myristoyl-ACP (n-C14:0ACP) <=> acyl carrier protein + Tetradecanoyl-CoA (n-C14:0CoA) in the cytosol. tetradecanoyl-ACP[acyl-carrier-protein] transferase (EC 2.3.1.180), encoded by SCW_RS13735 or SCW_RS04620.
- 1-tetradecanoyl-sn-glycerol 3-phosphate + Tetradecanoyl-CoA (n-C14:0CoA) => CoA + 1,2-ditetradecanoyl-sn-glycerol 3-phosphate in the cytosol. myristoyl-1-acylglycerol-3-phosphate O-acyltransferase (EC 2.3.1.51), encoded by SCW_RS05390.
- CTP + H+ + 1,2-ditetradecanoyl-sn-glycerol 3-phosphate => CDP-1,2-ditetradecanoylglycerol + Diphosphate in the cytosol. CDP-diacylglycerol synthetase (n-C14:0) (EC 2.7.7.41), encoded by SCW_RS10660.
- CDP-1,2-ditetradecanoylglycerol + Glycerol 3-phosphate => CMP + H+ + Phosphatidylglycerophosphate (ditetradecanoyl, n-C14:0) in the cytosol. Phosphatidylglycerol synthase (n-C14:0) (EC 2.7.8.5), encoded by SCW_RS07365 or SCW_RS04795.
- 1-octadecanoyl-sn-glycerol 3-phosphate + Stearoyl-CoA (n-C18:0CoA) => CoA + 1,2-dioctadecanoyl-sn-glycerol 3-phosphate in the cytosol. stearoyl-1-acylglycerol-3-phosphate O-acyltransferase (EC 2.3.1.51), encoded by SCW_RS05390.
- CTP + H+ + 1,2-dioctadecanoyl-sn-glycerol 3-phosphate => CDP-1,2-dioctadecanoylglycerol + Diphosphate in the cytosol. CDP-diacylglycerol synthetase (n-C18:0) (EC 2.7.7.41), encoded by SCW_RS10660.
- CDP-1,2-dioctadecanoylglycerol + Glycerol 3-phosphate => CMP + H+ + Phosphatidylglycerophosphate (dioctadecanoyl, n-C18:0) in the cytosol. Phosphatidylglycerol synthase (n-C18:0) (EC 2.7.8.5), encoded by SCW_RS07365 or SCW_RS04795.
- H2O + Phosphatidylglycerophosphate (dioctadecanoyl, n-C18:0) => Phosphatidylglycerol (dioctadecanoyl, n-C18:0) + phosphate in the cytosol. phosphatidylglycerol phosphate phosphatase (n-C18:0) (EC 3.1.3.27), no gene assigned.
- 2 Phosphatidylglycerol (dioctadecanoyl, n-C18:0) <=> cardiolipin (tetraoctadecanoyl, n-C18:0) + Glycerol in the cytosol. stearoyl-cardiolipin synthase (EC 2.7.8.-), encoded by SCW_RS11885 or SCW_RS07875.
- 2 Phosphatidylglycerol (ditetradecanoyl, n-C14:0) <=> cardiolipin (tetratetradecanoyl, n-C14:0) + Glycerol in the cytosol. myristoyl-cardiolipin synthase (EC 2.7.8.-), encoded by SCW_RS11885 or SCW_RS07875.
- 2 Phosphatidylglycerol (dihexadecanoyl, n-C16:0) <=> cardiolipin (tetrahexadecanoyl, n-C16:0) + Glycerol in the cytosol. palmitoyl-cardiolipin synthase (EC 2.7.8.-), encoded by SCW_RS11885 or SCW_RS07875.
- 2 Phosphatidylglycerol (12-methyl-tetradecanoyl, anteiso-C15) <=> cardiolipin (12-methyl-tetradecanoyl, anteiso-C15) + Glycerol in the cytosol. anteisopentadecanoyl-cardiolipin synthase (EC 2.7.8.-), encoded by SCW_RS07875 or SCW_RS11885.
- 2 Phosphatidylglycerol (14-methyl-hexadecanoyl, anteiso-C17) <=> cardiolipin (14-methyl-hexadecanoyl, anteiso-C17) + Glycerol in the cytosol. anteisoheptadecanoyl-cardiolipin synthase (EC 2.7.8.-), encoded by SCW_RS11885 or SCW_RS07875.
- 2 Phosphatidylglycerol (12-methyltridecanoyl, iso-C14) <=> cardiolipin (12-methyl-tridecanoyl, iso-C14) + Glycerol in the cytosol. isotetradecanoyl-cardiolipin synthase (EC 2.7.8.-), encoded by SCW_RS07875 or SCW_RS11885.
- 2 Phosphatidylglycerol (13-methyltetradecanoyl, iso-C15) <=> cardiolipin (13-methyl-tetradecanoyl, iso-C15) + Glycerol in the cytosol. isopentadecanoyl-cardiolipin synthase (EC 2.7.8.-), encoded by SCW_RS11885 or SCW_RS07875.
- 2 Phosphatidylglycerol (14-methylpentadecanoyl, iso-C16) <=> cardiolipin (14-methyl-pentadecanoyl, iso-C16) + Glycerol in the cytosol. isohexadecanoyl-cardiolipin synthase (EC 2.7.8.-), encoded by SCW_RS11885 or SCW_RS07875.
- 2 Phosphatidylglycerol (15-methyl-hexadecanoyl, iso-C17) <=> cardiolipin (15-methyl-hexadecanoyl, iso-C17) + Glycerol in the cytosol. isoheptadecanoyl-cardiolipin synthase (EC 2.7.8.-), encoded by SCW_RS11885 or SCW_RS07875.
- Glycerol + NAD+ => glycerone + H+ + NADH in the cytosol. Glycerol dehydrogenase (EC 1.1.1.6), encoded by SCW_RS09860 or SCW_RS06135.
- ATP + Glycerol => ADP + Glycerol 3-phosphate + H+ in the cytosol. Glycerol Kinase (EC 2.7.1.30), encoded by SCW_RS04775.
- Dodecanoyl-ACP (n-C12:0ACP) + Glycerol 3-phosphate => 1-acyl-sn-glycerol 3-phosphate(2-) + acyl carrier protein in the cytosol. glycerol-3-phosphate acyltransferase (C12:0) (EC 2.3.1.15), encoded by SCW_RS08235 and SCW_RS03765.
- 1-acyl-sn-glycerol 3-phosphate(2-) + Dodecanoyl-ACP (n-C12:0ACP) => acyl carrier protein + 1,2-didodecanoyl-sn-glycerol 3-phosphate in the cytosol. 1-tetradecanoyl-sn-glycerol 3-phosphate O-acyltransferase (n-C12:0) (EC 2.3.1.51), encoded by SCW_RS05390.
- CTP + H+ + 1,2-didodecanoyl-sn-glycerol 3-phosphate => CDP-1,2-didodecanoylglycerol + Diphosphate in the cytosol. CDP-diacylglycerol synthetase (n-C12:0) (EC 2.7.7.41), encoded by SCW_RS10660.
- CDP-1,2-didodecanoylglycerol + Glycerol 3-phosphate => CMP + H+ + Phosphatidylglycerophosphate (didodecanoyl, n-C12:0) in the cytosol. Phosphatidylglycerol synthase (n-C12:0) (EC 2.7.8.5), encoded by SCW_RS04795 or SCW_RS07365.
- Glycerol 3-phosphate + Myristoyl-ACP (n-C14:0ACP) => 1-tetradecanoyl-sn-glycerol 3-phosphate + acyl carrier protein in the cytosol. glycerol-3-phosphate acyltransferase (C14:0) (EC 2.3.1.15), encoded by SCW_RS08235 and SCW_RS03765.
- 1-tetradecanoyl-sn-glycerol 3-phosphate + Myristoyl-ACP (n-C14:0ACP) => acyl carrier protein + 1,2-ditetradecanoyl-sn-glycerol 3-phosphate in the cytosol. 1-tetradecanoyl-sn-glycerol 3-phosphate O-acyltransferase (n-C14:0) (EC 2.3.1.51), encoded by SCW_RS05390.
- Glycerol 3-phosphate + cis-tetradec-7-enoyl-[acyl-carrier protein] (n-C14:1) => 1-tetradec-7-enoyl-sn-glycerol 3-phosphate + acyl carrier protein in the cytosol. glycerol-3-phosphate acyltransferase (C14:1) (EC 2.3.1.15), encoded by SCW_RS08235 and SCW_RS03765.
- 1-tetradec-7-enoyl-sn-glycerol 3-phosphate + cis-tetradec-7-enoyl-[acyl-carrier protein] (n-C14:1) => acyl carrier protein + 1,2-ditetradec-7-enoyl-sn-glycerol 3-phosphate in the cytosol. 1-tetradec-7-enoyl-sn-glycerol 3-phosphate O-acyltransferase (n-C14:1) (EC 2.3.1.51), encoded by SCW_RS05390.
- CTP + H+ + 1,2-ditetradec-7-enoyl-sn-glycerol 3-phosphate => CDP-1,2-ditetradec-7-enoylglycerol + Diphosphate in the cytosol. CDP-diacylglycerol synthetase (n-C14:1) (EC 2.7.7.41), encoded by SCW_RS10660.
- CDP-1,2-ditetradec-7-enoylglycerol + Glycerol 3-phosphate => CMP + H+ + Phosphatidylglycerophosphate (ditetradec-7-enoyl, n-C14:1) in the cytosol. Phosphatidylglycerol synthase (n-C14:1) (EC 2.7.8.5), encoded by SCW_RS04795 or SCW_RS07365.
- Glycerol 3-phosphate + Palmitoyl-ACP (n-C16:0ACP) => 1-hexadecanoyl-sn-glycerol 3-phosphate + acyl carrier protein in the cytosol. glycerol-3-phosphate acyltransferase (C16:0) (EC 2.3.1.15), encoded by SCW_RS08235 and SCW_RS03765.
- 1-hexadecanoyl-sn-glycerol 3-phosphate + Palmitoyl-CoA (n-C16:0CoA) => CoA + 1,2-dihexadecanoyl-sn-glycerol 3-phosphate in the cytosol. palmitoyl-1-acylglycerol-3-phosphate O-acyltransferase (EC 2.3.1.51), encoded by SCW_RS05390.
- CTP + H+ + 1,2-dihexadecanoyl-sn-glycerol 3-phosphate => CDP-1,2-dihexadecanoylglycerol + Diphosphate in the cytosol. CDP-diacylglycerol synthetase (n-C16:0) (EC 2.7.7.41), encoded by SCW_RS10660.
- CDP-1,2-dihexadecanoylglycerol + Glycerol 3-phosphate => CMP + H+ + Phosphatidylglycerophosphate (dihexadecanoyl, n-C16:0) in the cytosol. Phosphatidylglycerol synthase (n-C16:0) (EC 2.7.8.5), encoded by SCW_RS04795 or SCW_RS07365.
- 1-hexadecanoyl-sn-glycerol 3-phosphate + Palmitoyl-ACP (n-C16:0ACP) => acyl carrier protein + 1,2-dihexadecanoyl-sn-glycerol 3-phosphate in the cytosol. 1-hexadecanoyl-sn-glycerol 3-phosphate O-acyltransferase (n-C16:0) (EC 2.3.1.51), encoded by SCW_RS05390.
- Glycerol 3-phosphate + cis-hexadec-9-enoyl-[acyl-carrier protein] (n-C16:1) => 1-hexadec-9-enoyl-sn-glycerol 3-phosphate + acyl carrier protein in the cytosol. glycerol-3-phosphate acyltransferase (C16:1) (EC 2.3.1.15), encoded by SCW_RS08235 and SCW_RS03765.
- 1-hexadec-9-enoyl-sn-glycerol 3-phosphate + cis-hexadec-9-enoyl-[acyl-carrier protein] (n-C16:1) => acyl carrier protein + 1,2-dihexadec-9-enoyl-sn-glycerol 3-phosphate in the cytosol. 1-hexadec-7-enoyl-sn-glycerol 3-phosphate O-acyltransferase (n-C16:1) (EC 2.3.1.51), encoded by SCW_RS05390.
- CTP + H+ + 1,2-dihexadec-9-enoyl-sn-glycerol 3-phosphate => CDP-1,2-dihexadec-9-enoylglycerol + Diphosphate in the cytosol. CDP-diacylglycerol synthetase (n-C16:1) (EC 2.7.7.41), encoded by SCW_RS10660.
- CDP-1,2-dihexadec-9-enoylglycerol + Glycerol 3-phosphate => CMP + H+ + Phosphatidylglycerophosphate (dihexadec-9-enoyl, n-C16:1) in the cytosol. Phosphatidylglycerol synthase (n-C16:1) (EC 2.7.8.5), encoded by SCW_RS04795 or SCW_RS07365.
- Glycerol 3-phosphate + Octadecanoyl-ACP (n-C18:0ACP) => 1-octadecanoyl-sn-glycerol 3-phosphate + acyl carrier protein in the cytosol. glycerol-3-phosphate acyltransferase (C18:0) (EC 2.3.1.15), encoded by SCW_RS03765 and SCW_RS08235.
- 1-octadecanoyl-sn-glycerol 3-phosphate + Octadecanoyl-ACP (n-C18:0ACP) => acyl carrier protein + 1,2-dioctadecanoyl-sn-glycerol 3-phosphate in the cytosol. 1-octadecanoyl-sn-glycerol 3-phosphate O-acyltransferase (n-C18:0) (EC 2.3.1.51), encoded by SCW_RS05390.
- Glycerol 3-phosphate + cis-octadec-11-enoyl-[acyl-carrier protein] (n-C18:1) => 1-octadec-11-enoyl-sn-glycerol 3-phosphate + acyl carrier protein in the cytosol. glycerol-3-phosphate acyltransferase (C18:1) (EC 2.3.1.15), encoded by SCW_RS08235 and SCW_RS03765.
- 1-octadec-11-enoyl-sn-glycerol 3-phosphate + cis-octadec-11-enoyl-[acyl-carrier protein] (n-C18:1) => acyl carrier protein + 1,2-dioctadec-11-enoyl-sn-glycerol 3-phosphate in the cytosol. 1-octadec-7-enoyl-sn-glycerol 3-phosphate O-acyltransferase (n-C18:1) (EC 2.3.1.51), encoded by SCW_RS05390.
- CTP + H+ + 1,2-dioctadec-11-enoyl-sn-glycerol 3-phosphate => CDP-1,2-dioctadec-11-enoylglycerol + Diphosphate in the cytosol. CDP-diacylglycerol synthetase (n-C18:1) (EC 2.7.7.41), encoded by SCW_RS10660.
- CDP-1,2-dioctadec-11-enoylglycerol + Glycerol 3-phosphate => CMP + H+ + Phosphatidylglycerophosphate (dioctadec-11-enoyl, n-C18:1) in the cytosol. Phosphatidylglycerol synthase (n-C18:1) (EC 2.7.8.5), encoded by SCW_RS04795 or SCW_RS07365.
- fa4coa,Anteiso-C15:0 CoA Anteisopentadecanoyl-CoA + Glycerol 3-phosphate + H+ => 1-anteisopentadecanoyl-sn-glycerol 3-phosphate (12-methyl-tetradecanoyl, anteiso-C15) + CoA in the cytosol. anteisopentadecanoyl-glycerol-3-phosphate O-acyltransferase (EC 2.3.1.15), encoded by SCW_RS08235 and SCW_RS03765.
- 1-anteisopentadecanoyl-sn-glycerol 3-phosphate (12-methyl-tetradecanoyl, anteiso-C15) + fa4coa,Anteiso-C15:0 CoA Anteisopentadecanoyl-CoA => CoA + H+ + 1,2-dianteisopentadecanoyl-sn-glycerol 3-phosphate (12-methyl-tetradecanoyl, anteiso-C15) in the cytosol. anteisopentadecanoyl-1-acylglycerol-3-phosphate O-acyltransferase (EC 2.3.1.51), encoded by SCW_RS05390.
- CTP + H+ + 1,2-dianteisopentadecanoyl-sn-glycerol 3-phosphate (12-methyl-tetradecanoyl, anteiso-C15) => CDP-1,2-dianteisopentadecanoylglycerol (12-methyl-tetradecanoyl, anteiso-C15) + Diphosphate in the cytosol. anteisopentadecanoyl-phosphatidate cytidylyltransferase (EC 2.7.7.41), encoded by SCW_RS10660.
- CDP-1,2-dianteisopentadecanoylglycerol (12-methyl-tetradecanoyl, anteiso-C15) + Glycerol 3-phosphate => CMP + H+ + Phosphatidylglycerophosphate (12-methyl-tetradecanoyl, anteiso-C15) in the cytosol. anteisopentadecanoyl-CDPdiacylglycerolsn-glycerol-3-phosphate 3-phosphatidyltransferase (EC 2.7.8.5), encoded by SCW_RS07365 or SCW_RS04795.
- fa12coa,Anteiso-C17:0 CoA Anteisoheptadecanoyl-CoA + Glycerol 3-phosphate => 1-anteisoheptadecanoyl-sn-glycerol 3-phosphate (14-methyl-hexadecanoyl, anteiso-C17) + CoA in the cytosol. anteisoheptadecanoyl-glycerol-3-phosphate O-acyltransferase (EC 2.3.1.15), encoded by SCW_RS08235 and SCW_RS03765.
- 1-anteisoheptadecanoyl-sn-glycerol 3-phosphate (14-methyl-hexadecanoyl, anteiso-C17) + fa12coa,Anteiso-C17:0 CoA Anteisoheptadecanoyl-CoA => CoA + 1,2-dianteisoheptadecanoyl-sn-glycerol 3-phosphate (14-methyl-hexadecanoyl, anteiso-C17) in the cytosol. anteisoheptadecanoyl-1-acylglycerol-3-phosphate O-acyltransferase (EC 2.3.1.51), encoded by SCW_RS05390.
- CTP + H+ + 1,2-dianteisoheptadecanoyl-sn-glycerol 3-phosphate (14-methyl-hexadecanoyl, anteiso-C17) => CDP-1,2-dianteisoheptadecanoylglycerol (14-methyl-hexadecanoyl, anteiso-C17) + Diphosphate in the cytosol. anteisoheptadecanoyl-phosphatidate cytidylyltransferase (EC 2.7.7.41), encoded by SCW_RS10660.
- CDP-1,2-dianteisoheptadecanoylglycerol (14-methyl-hexadecanoyl, anteiso-C17) + Glycerol 3-phosphate => CMP + H+ + Phosphatidylglycerophosphate (14-methyl-hexadecanoyl, anteiso-C17) in the cytosol. anteisoheptadecanoyl-CDPdiacylglycerolsn-glycerol-3-phosphate 3-phosphatidyltransferase (EC 2.7.8.5), encoded by SCW_RS04795 or SCW_RS07365.
- H2O + Phosphatidylglycerophosphate (14-methyl-hexadecanoyl, anteiso-C17) => Phosphatidylglycerol (14-methyl-hexadecanoyl, anteiso-C17) + phosphate in the cytosol. anteisoheptadecanoyl-Phosphatidylglycerophosphate phosphohydrolase (EC 3.1.3.27), no gene assigned.
- CDP-1,2-dianteisoheptadecanoylglycerol (14-methyl-hexadecanoyl, anteiso-C17) + L-serine => CMP + H+ + Phosphatidylserine (14-methyl-hexadecanoyl, anteiso-C17) in the cytosol. anteisoheptadecanoyl-CDPdiacylglycerol-serine O-phosphatidyltransferase (EC 2.7.8.8), no gene assigned.
- H+ + Phosphatidylserine (14-methyl-hexadecanoyl, anteiso-C17) => CO2 + Phosphatidylethanolamine (14-methyl-hexadecanoyl, anteiso-C17) in the cytosol. anteisoheptadecanoyl-phosphatidylserine decarboxylase (EC 4.1.1.65), no gene assigned.
- H2O + 1,2-dianteisoheptadecanoyl-sn-glycerol 3-phosphate (14-methyl-hexadecanoyl, anteiso-C17) => 1,2-Dianteisoheptadecanoyl-sn-glycerol + phosphate in the cytosol. anteisoheptadecanoyl-phosphatidic acid phosphatase (EC 3.1.3.4), no gene assigned.
- 1,2-Dianteisoheptadecanoyl-sn-glycerol + UDPglucose <=> H+ + Monoglucosyl-1,2 dianteisoheptadecanoylglycerol + UDP in the cytosol. anteisoheptadecanoyl-UDP-glucosyltransferase (monoglucosyl), no gene assigned.
- Monoglucosyl-1,2 dianteisoheptadecanoylglycerol + UDPglucose <=> Diglucosyl-1,2 dianteisoheptadecanoylglycerol + H+ + UDP in the cytosol. anteisoheptadecanoyl-UDP-glucosyltransferase (diglucosyl), no gene assigned.
- 1,2-Dianteisoheptadecanoyl-sn-glycerol + ATP => ADP + H+ + 1,2-dianteisoheptadecanoyl-sn-glycerol 3-phosphate (14-methyl-hexadecanoyl, anteiso-C17) in the cytosol. anteisoheptadecanoyl-Diacylglycerol kinase (EC 2.7.1.107), encoded by SCW_RS11665.
- Glycerol 3-phosphate + H+ + fa1coa,Iso-C14:0 CoA Isotetradecanoyl-CoA => 1-isotetradecanoyl-sn-glycerol 3-phosphate (12-methyl-tridecanoyl, iso-C14) + CoA in the cytosol. isotetradecanoyl-glycerol-3-phosphate O-acyltransferase (EC 2.3.1.15), encoded by SCW_RS08235 and SCW_RS03765.
- 1-isotetradecanoyl-sn-glycerol 3-phosphate (12-methyl-tridecanoyl, iso-C14) + fa1coa,Iso-C14:0 CoA Isotetradecanoyl-CoA => CoA + H+ + 1,2-diisotetradecanoyl-sn-glycerol 3-phosphate (12-methyl-tridecanoyl, iso-C14) in the cytosol. isotetradecanoyl-1-acylglycerol-3-phosphate O-acyltransferase (EC 2.3.1.51), encoded by SCW_RS05390.
- CTP + H+ + 1,2-diisotetradecanoyl-sn-glycerol 3-phosphate (12-methyl-tridecanoyl, iso-C14) => CDP-1,2-diisotetradecanoylglycerol (12-methyl-tridecanoyl, iso-C14) + Diphosphate in the cytosol. isotetradecanoyl-phosphatidate cytidylyltransferase (EC 2.7.7.41), encoded by SCW_RS10660.
- CDP-1,2-diisotetradecanoylglycerol (12-methyl-tridecanoyl, iso-C14) + Glycerol 3-phosphate => CMP + H+ + Phosphatidylglycerophosphate (12-methyltridecanoyl, iso-C14) in the cytosol. isotetradecanoyl-CDPdiacylglycerolsn-glycerol-3-phosphate 3-phosphatidyltransferase (EC 2.7.8.5), encoded by SCW_RS07365 or SCW_RS04795.
- Glycerol 3-phosphate + H+ + fa3coa,Iso-C15:0 CoA Isopentadecanoyl-CoA => 1-isopentadecanoyl-sn-glycerol 3-phosphate (13-methyl-tetradecanoyl, iso-C15) + CoA in the cytosol. isopentadecanoyl-glycerol-3-phosphate O-acyltransferase (EC 2.3.1.15), encoded by SCW_RS08235 and SCW_RS03765.
- 1-isopentadecanoyl-sn-glycerol 3-phosphate (13-methyl-tetradecanoyl, iso-C15) + fa3coa,Iso-C15:0 CoA Isopentadecanoyl-CoA => CoA + H+ + 1,2-diisopentadecanoyl-sn-glycerol 3-phosphate (13-methyl-tetradecanoyl, iso-C15) in the cytosol. isopentadecanoyl-1-acylglycerol-3-phosphate O-acyltransferase (EC 2.3.1.51), encoded by SCW_RS05390.
- CTP + H+ + 1,2-diisopentadecanoyl-sn-glycerol 3-phosphate (13-methyl-tetradecanoyl, iso-C15) => CDP-1,2-diisopentadecanoylglycerol (13-methyl-tetradecanoyl, iso-C15) + Diphosphate in the cytosol. isopentadecanoyl-phosphatidate cytidylyltransferase (EC 2.7.7.41), encoded by SCW_RS10660.
- CDP-1,2-diisopentadecanoylglycerol (13-methyl-tetradecanoyl, iso-C15) + Glycerol 3-phosphate => CMP + H+ + Phosphatidylglycerophosphate (13-methyltetradecanoyl, iso-C15) in the cytosol. isopentadecanoyl-CDPdiacylglycerolsn-glycerol-3-phosphate 3-phosphatidyltransferase (EC 2.7.8.5), encoded by SCW_RS04795 or SCW_RS07365.
- Glycerol 3-phosphate + H+ + fa6coa,Iso-C16:0 CoA Isohexadecanoyl-CoA => 1-isohexadecanoyl-sn-glycerol 3-phosphate (14-methyl-pentadecanoyl, iso-C16) + CoA in the cytosol. isohexadecanoyl-glycerol-3-phosphate O-acyltransferase (EC 2.3.1.15), encoded by SCW_RS08235 and SCW_RS03765.
- 1-isohexadecanoyl-sn-glycerol 3-phosphate (14-methyl-pentadecanoyl, iso-C16) + fa6coa,Iso-C16:0 CoA Isohexadecanoyl-CoA => CoA + H+ + 1,2-diisohexadecanoyl-sn-glycerol 3-phosphate (14-methyl-pentadecanoyl, iso-C16) in the cytosol. isohexadecanoyl-1-acylglycerol-3-phosphate O-acyltransferase (EC 2.3.1.51), encoded by SCW_RS05390.
- CTP + H+ + 1,2-diisohexadecanoyl-sn-glycerol 3-phosphate (14-methyl-pentadecanoyl, iso-C16) => CDP-1,2-diisohexadecanoylglycerol (14-methyl-pentadecanoyl, iso-C16) + Diphosphate in the cytosol. isohexadecanoyl-phosphatidate cytidylyltransferase (EC 2.7.7.41), encoded by SCW_RS10660.
- CDP-1,2-diisohexadecanoylglycerol (14-methyl-pentadecanoyl, iso-C16) + Glycerol 3-phosphate => CMP + H+ + Phosphatidylglycerophosphate (14-methylpentadecanoyl, iso-C16) in the cytosol. isohexadecanoyl-CDPdiacylglycerolsn-glycerol-3-phosphate 3-phosphatidyltransferase (EC 2.7.8.5), encoded by SCW_RS07365 or SCW_RS04795.
- Glycerol 3-phosphate + fa11coa, Iso-C17:0 CoA Isoheptadecanoyl-CoA => 1-isoheptadecanoyl-sn-glycerol 3-phosphate (15-methyl-hexadecanoyl, iso-C17) + CoA in the cytosol. isoheptadecanoyl-glycerol-3-phosphate O-acyltransferase (EC 2.3.1.15), encoded by SCW_RS03765 and SCW_RS08235.
- 1-isoheptadecanoyl-sn-glycerol 3-phosphate (15-methyl-hexadecanoyl, iso-C17) + fa11coa, Iso-C17:0 CoA Isoheptadecanoyl-CoA => CoA + 1,2-diisoheptadecanoyl-sn-glycerol 3-phosphate (15-methyl-hexadecanoyl, iso-C17) in the cytosol. isoheptadecanoyl-1-acylglycerol-3-phosphate O-acyltransferase (EC 2.3.1.51), encoded by SCW_RS05390.
- CTP + H+ + 1,2-diisoheptadecanoyl-sn-glycerol 3-phosphate (15-methyl-hexadecanoyl, iso-C17) => CDP-1,2-diisoheptadecanoylglycerol (15-methyl-hexadecanoyl, iso-C17) + Diphosphate in the cytosol. isoheptadecanoyl-phosphatidate cytidylyltransferase (EC 2.7.7.41), encoded by SCW_RS10660.
- CDP-1,2-diisoheptadecanoylglycerol (15-methyl-hexadecanoyl, iso-C17) + Glycerol 3-phosphate => CMP + H+ + Phosphatidylglycerophosphate (15-methyl-hexadecanoyl, iso-C17) in the cytosol. isoheptadecanoyl-CDPdiacylglycerolsn-glycerol-3-phosphate 3-phosphatidyltransferase (EC 2.7.8.5), encoded by SCW_RS04795 or SCW_RS07365.
- H2O + Phosphatidylglycerophosphate (15-methyl-hexadecanoyl, iso-C17) => Phosphatidylglycerol (15-methyl-hexadecanoyl, iso-C17) + phosphate in the cytosol. isoheptadecanoyl-Phosphatidylglycerophosphate phosphohydrolase (EC 3.1.3.27), no gene assigned.
- CDP-1,2-diisoheptadecanoylglycerol (15-methyl-hexadecanoyl, iso-C17) + L-serine => CMP + H+ + Phosphatidylserine (15-methyl-hexadecanoyl, iso-C17) in the cytosol. isoheptadecanoyl-CDPdiacylglycerol-serine O-phosphatidyltransferase (EC 2.7.8.8), no gene assigned.
- H+ + Phosphatidylserine (15-methyl-hexadecanoyl, iso-C17) => CO2 + Phosphatidylethanolamine (15-methyl-hexadecanoyl, iso-C17) in the cytosol. isoheptadecanoyl-phosphatidylserine decarboxylase (EC 4.1.1.65), no gene assigned.
- H2O + 1,2-diisoheptadecanoyl-sn-glycerol 3-phosphate (15-methyl-hexadecanoyl, iso-C17) => 1,2-Diisoheptadecanoyl-sn-glycerol + phosphate in the cytosol. isoheptadecanoyl-phosphatidic acid phosphatase (EC 3.1.3.4), no gene assigned.
- 1,2-Diisoheptadecanoyl-sn-glycerol + ATP => ADP + H+ + 1,2-diisoheptadecanoyl-sn-glycerol 3-phosphate (15-methyl-hexadecanoyl, iso-C17) in the cytosol. isoheptadecanoyl-Diacylglycerol kinase (EC 2.7.1.107), encoded by SCW_RS11665.
- CTP + Glycerol 3-phosphate + H+ => CDPglycerol + Diphosphate in the cytosol. glycerol-3-phosphate cytidylyltransferase (EC 2.7.7.39), no gene assigned.
- Glycerol 3-phosphate + NAD+ <=> Dihydroxyacetone phosphate + H+ + NADH in the cytosol. Glycerol-3-Phosphate Dehydrogenase (NAD) (EC 1.1.1.94), encoded by SCW_RS06290 or SCW_RS11810.
- Glycerol 3-phosphate + NADP+ => Dihydroxyacetone phosphate + H+ + NADPH in the cytosol. glycerol-3-phosphate dehydrogenase (NADP) (EC 1.1.1.94), encoded by SCW_RS11810 or SCW_RS06290.
- Glycerol 3-phosphate + O2 => Dihydroxyacetone phosphate + Hydrogen peroxide in the cytosol. glycerol 3 phosphate oxidase (EC 1.1.3.21), encoded by SCW_RS04780.
- CDP-1,2-dioctadecanoylglycerol + L-serine => CMP + H+ + phosphatidylserine (dioctadecanoyl, n-C18:0) in the cytosol. Phosphatidylserine syntase (n-C18:0) (EC 2.7.8.8), no gene assigned.
- H+ + phosphatidylserine (dioctadecanoyl, n-C18:0) => CO2 + phosphatidylethanolamine (dioctadecanoyl, n-C18:0) in the cytosol. Phosphatidylserine decarboxylase (n-C18:0) (EC 4.1.1.65), no gene assigned.
- Acetyl-CoA + H2O + 2,3,4,5-Tetrahydrodipicolinate <=> N Acetyl L 2 amino 6 oxopimelate + CoA in the cytosol. apolipoprotein N acyl transferase (EC 2.3.1.-), encoded by 1157416.3.2107.peg.
- 1,2-Diacyl-sn-glycerol (didodecanoyl, n-C12:0) + ATP => ADP + H+ + 1,2-didodecanoyl-sn-glycerol 3-phosphate in the cytosol. diacylglycerol kinase (n-C12:0) (EC 2.7.1.107), encoded by SCW_RS11665.
- 1,2-Diacyl-sn-glycerol (ditetradecanoyl, n-C14:0) + ATP => ADP + H+ + 1,2-ditetradecanoyl-sn-glycerol 3-phosphate in the cytosol. diacylglycerol kinase (n-C14:0) (EC 2.7.1.107), encoded by SCW_RS11665.
- 1,2-Diacyl-sn-glycerol (ditetradec-7-enoyl, n-C14:1) + ATP => ADP + H+ + 1,2-ditetradec-7-enoyl-sn-glycerol 3-phosphate in the cytosol. diacylglycerol kinase (n-C14:1) (EC 2.7.1.107), encoded by SCW_RS11665.
- 1,2-Diacyl-sn-glycerol (dihexadecanoyl, n-C16:0) + ATP => ADP + H+ + 1,2-dihexadecanoyl-sn-glycerol 3-phosphate in the cytosol. diacylglycerol kinase (n-C16:0) (EC 2.7.1.107), encoded by SCW_RS11665.
- 1,2-Diacyl-sn-glycerol (dihexadec-9-enoyl, n-C16:1) + ATP => ADP + H+ + 1,2-dihexadec-9-enoyl-sn-glycerol 3-phosphate in the cytosol. diacylglycerol kinase (n-C16:1) (EC 2.7.1.107), encoded by SCW_RS11665.
- 1,2-Diacyl-sn-glycerol (dioctadecanoyl, n-C18:0) + ATP => ADP + H+ + 1,2-dioctadecanoyl-sn-glycerol 3-phosphate in the cytosol. diacylglycerol kinase (n-C18:0) (EC 2.7.1.107), encoded by SCW_RS11665.
- 1,2-Diacyl-sn-glycerol (dioctadec-11-enoyl, n-C18:1) + ATP => ADP + H+ + 1,2-dioctadec-11-enoyl-sn-glycerol 3-phosphate in the cytosol. diacylglycerol kinase (n-C18:1) (EC 2.7.1.107), encoded by SCW_RS11665.
- sn-Glycero-3-phosphocholine + H2O => Choline + Glycerol 3-phosphate + H+ in the cytosol. Glycerophosphodiester Phosphodiesterase (Glycerophosphocholine) (EC 3.1.4.2, 3.1.4.46), encoded by SCW_RS10885 or SCW_RS14635.
- sn-Glycero-3-phosphoethanolamine + H2O => Ethanolamine + Glycerol 3-phosphate + H+ in the cytosol. Glycerophosphodiester phosphodiesterase (Glycerophosphoethanolamine) (EC 3.1.4.46), encoded by SCW_RS14635 or SCW_RS10885.
- Glycerophosphoglycerol + H2O => Glycerol 3-phosphate + Glycerol + H+ in the cytosol. Glycerophosphodiester phosphodiesterase (Glycerophosphoglycerol) (EC 3.1.4.46), encoded by SCW_RS10885 or SCW_RS14635.
- 1,2-Dianteisopentadecanoyl-sn-glycerol + ATP => ADP + H+ + 1,2-dianteisopentadecanoyl-sn-glycerol 3-phosphate (12-methyl-tetradecanoyl, anteiso-C15) in the cytosol. anteisopentadecanoyl-Diacylglycerol kinase (EC 2.7.1.107), encoded by SCW_RS11665.
- 1,2-Diisohexadecanoyl-sn-glycerol + ATP => ADP + H+ + 1,2-diisohexadecanoyl-sn-glycerol 3-phosphate (14-methyl-pentadecanoyl, iso-C16) in the cytosol. isohexadecanoyl-Diacylglycerol kinase (EC 2.7.1.107), encoded by SCW_RS11665.
- 1,2-Diisopentadecanoyl-sn-glycerol + ATP => ADP + H+ + 1,2-diisopentadecanoyl-sn-glycerol 3-phosphate (13-methyl-tetradecanoyl, iso-C15) in the cytosol. isopentadecanoyl-Diacylglycerol kinase (EC 2.7.1.107), encoded by SCW_RS11665.
- 1,2-Diisotetradecanoyl-sn-glycerol + ATP => ADP + H+ + 1,2-diisotetradecanoyl-sn-glycerol 3-phosphate (12-methyl-tridecanoyl, iso-C14) in the cytosol. isotetradecanoyl-Diacylglycerol kinase (EC 2.7.1.107), encoded by SCW_RS11665.